AGORA2 Aeromonas dhakensis SSU: Fatty acid biosynthesis
Organism: Aeromonas dhakensis SSU
3 reactions and 2 genes.

- 3-Hydroxy-OPC4-CoA + Nicotinamide adenine dinucleotide <=> 3-Oxo-OPC4-CoA + proton + Nicotinamide adenine dinucleotide - reduced in the cytosol. 3-Hydroxy-OPC4-CoA :NAD+ Oxidoreductase, encoded by HMPREF1171_RS18340 or HMPREF1171_RS06880.
- 3-Hydroxy-OPC6-CoA + Nicotinamide adenine dinucleotide <=> 3-Oxo-OPC6-CoA + proton + Nicotinamide adenine dinucleotide - reduced in the cytosol. 3-Hydroxy-OPC6-CoA:NAD+ Oxidoreductase, encoded by HMPREF1171_RS06880 or HMPREF1171_RS18340.
- 3-Hydroxy-OPC8-CoA + Nicotinamide adenine dinucleotide <=> 3-Oxo-OPC8-CoA + proton + Nicotinamide adenine dinucleotide - reduced in the cytosol. 3-Hydroxy-OPC8-CoA:NAD+ Oxidoreductase, encoded by HMPREF1171_RS06880 or HMPREF1171_RS18340.

Genes: HMPREF1171_RS18340, HMPREF1171_RS06880